model_Cauris2020 (icakin/Candidas): Carbon fixation pathways in prokaryotes
Organism: an organism or community that the file does not name
24 reactions and 21 genes.

- C00311_Isocitrate ⇌ C00001 + C00417_cis-Aconitate in the peroxisome. Isocitrate <=> H2O + cis-Aconitate, no gene assigned. KEGG R01900.
- C00158_Citrate ⇌ C00001 + C00417_cis-Aconitate in the peroxisome. Citrate <=> H2O + cis-Aconitate (EC 4.2.1.3), encoded by XP_025336561.1 or XP_025338209.1 or XP_025338697.1. KEGG R01325.
- C00002_ATP + C00010_CoA + C00042_Succinate ⇌ C00008_ADP + C00091_Succinyl-CoA + C00009_Orthophosphate in the mitochondria. ATP + Succinate + CoA <=> ADP + Orthophosphate + Succinyl-CoA (EC 6.2.1.5), encoded by XP_025335122.1. KEGG R00405.
- C00002_ATP + C00080_H+ + C00288_HCO3- + C00022_Pyruvate ⇌ C00008_ADP + C00009_Orthophosphate + C00036_Oxaloacetate in the mitochondria. ATP + Pyruvate + H+ + HCO3- <=> Orthophosphate + ADP + Oxaloacetate (EC 6.4.1.1), encoded by XP_025337036.1. KEGG R00344.
- C00149_(S)-Malate + C00003_NAD+ ⇌ C00080_H+ + C00036_Oxaloacetate + C00004_NADH in the mitochondria. NAD+ + (S)-Malate <=> NADH + Oxaloacetate + H+ (EC 1.1.1.37), encoded by XP_025337734.1. KEGG R00342.
- C00440_5-Methyltetrahydrofolate + C00003_NAD+ ⇌ C00080_H+ + C00143_5,10-Methylenetetrahydrofolate + C00004_NADH in the mitochondria. 5-Methyltetrahydrofolate + NAD+ <=> 5,10-Methylenetetrahydrofolate + NADH + H+ (EC 1.5.1.20), encoded by XP_025334825.1 or XP_025336881.1. KEGG R07168.
- C00002_ATP + C00080_H+ + C00288_HCO3- + C00024_Acetyl-CoA → C00008_ADP + C00083_Malonyl-CoA + C00009_Orthophosphate in the mitochondria. ATP + Acetyl-CoA + H+ + HCO3- => Orthophosphate + ADP + Malonyl-CoA (EC 6.4.1.2), encoded by XP_025335068.1. KEGG R00742.
- C00311_Isocitrate + C00006_NADP+ ⇌ C00005_NADPH + C00011 + C00080_H+ + C00026_2-Oxoglutarate in the mitochondria. Isocitrate + NADP+ <=> 2-Oxoglutarate + CO2 + NADPH + H+ (EC 1.1.1.42), encoded by XP_025335034.1 or XP_025338902.1. KEGG R00267.
- C00006_NADP+ + C00143_5,10-Methylenetetrahydrofolate ⇌ C00005_NADPH + C00445_5,10-Methenyltetrahydrofolate in the mitochondria. 5,10-Methylenetetrahydrofolate + NADP+ <=> 5,10-Methenyltetrahydrofolate + NADPH (EC 1.5.1.5), encoded by XP_025336961.1 or XP_025338543.1. KEGG R01220.
- C00001 + C00445_5,10-Methenyltetrahydrofolate ⇌ C00080_H+ + C00234_10-Formyltetrahydrofolate in the mitochondria. 5,10-Methenyltetrahydrofolate + H2O <=> 10-Formyltetrahydrofolate + H+ (EC 3.5.4.9), encoded by XP_025336961.1 or XP_025338543.1. KEGG R01655.
- C00042_Succinate + C00003_NAD+ ⇌ C00004_NADH + C00080_H+ + C00122_Fumarate in the cytoplasmic. NAD+ + Succinate <=> NADH + H+ + Fumarate (EC 1.3.1.6), encoded by XP_025335185.1 or XP_025335363.1. KEGG R00402.
- C00003_NAD+ + C00149_(S)-Malate ⇌ C00036_Oxaloacetate + C00004_NADH + C00080_H+ in the cytoplasmic. NAD+ + (S)-Malate <=> NADH + Oxaloacetate + H+ (EC 1.1.1.37, 1.1.1.299), encoded by XP_025337734.1. KEGG R00342.
- C00003_NAD+ + C00440_5-Methyltetrahydrofolate ⇌ C00143_5,10-Methylenetetrahydrofolate + C00004_NADH + C00080_H+ in the cytoplasmic. 5-Methyltetrahydrofolate + NAD+ <=> 5,10-Methylenetetrahydrofolate + NADH + H+ (EC 1.5.1.20), encoded by XP_025334825.1 or XP_025336881.1. KEGG R07168.
- C00024_Acetyl-CoA + C00002_ATP + C00080_H+ + C00288_HCO3- → C00008_ADP + C00009_Orthophosphate + C00083_Malonyl-CoA in the cytoplasmic. ATP + Acetyl-CoA + H+ + HCO3- => Orthophosphate + ADP + Malonyl-CoA (EC 6.4.1.2), encoded by XP_025335068.1. KEGG R00742.
- C00101_Tetrahydrofolate + C00058_Formate + C00002_ATP ⇌ C00008_ADP + C00009_Orthophosphate + C00234_10-Formyltetrahydrofolate in the cytoplasmic. Tetrahydrofolate + Formate + ATP <=> ADP + Orthophosphate + 10-Formyltetrahydrofolate (EC 6.3.4.3), encoded by XP_025336961.1 or XP_025338543.1. KEGG R00943.
- C00006_NADP+ + C00311_Isocitrate ⇌ C00005_NADPH + C00026_2-Oxoglutarate + C00080_H+ + C00011 in the cytoplasmic. Isocitrate + NADP+ <=> 2-Oxoglutarate + CO2 + NADPH + H+ (EC 1.1.1.42), encoded by XP_025335034.1 or XP_025338902.1. KEGG R00267.
- C00149_(S)-Malate ⇌ C00122_Fumarate + C00001 in the cytoplasmic. (S)-Malate <=> Fumarate + H2O (EC 4.2.1.2), encoded by XP_025336393.1. KEGG R01082.
- C00158_Citrate ⇌ C00417_cis-Aconitate + C00001 in the cytoplasmic. Citrate <=> H2O + cis-Aconitate (EC 4.2.1.3), encoded by XP_025336561.1 or XP_025338209.1 or XP_025338697.1. KEGG R01325.
- C00311_Isocitrate ⇌ C00417_cis-Aconitate + C00001 in the cytoplasmic. Isocitrate <=> H2O + cis-Aconitate (EC 2.7.1.53), encoded by XP_025335695.1. KEGG R01900.
- C00003_NAD+ + C00149_(S)-Malate ⇌ C00036_Oxaloacetate + C00004_NADH + C00080_H+ in the peroxisome. NAD+ + (S)-Malate <=> NADH + Oxaloacetate + H+ (EC 1.1.1.37), encoded by XP_025337734.1. KEGG R00342.
- C00158_Citrate ⇌ C00001 + C00417_cis-Aconitate in the mitochondria. Citrate <=> H2O + cis-Aconitate (EC 4.2.1.3), encoded by XP_025336561.1 or XP_025338209.1 or XP_025338697.1. KEGG R01325.
- C00311_Isocitrate ⇌ C00001 + C00417_cis-Aconitate in the mitochondria. Isocitrate <=> H2O + cis-Aconitate (EC 2.7.1.53), encoded by XP_025335695.1. KEGG R01900.
- C00002_ATP + C00010_CoA + C00033_Acetate → C00024_Acetyl-CoA + C00020_AMP + C00013_Diphosphate in the cytoplasmic. ATP + Acetate + CoA => AMP + Diphosphate + Acetyl-CoA (EC 6.2.1.1), encoded by XP_025334488.1 or XP_025339149.1. KEGG R00235.
- 2 C00024_Acetyl-CoA → C00010_CoA + C00332_Acetoacetyl-CoA in the cytoplasmic. 2 Acetyl-CoA => CoA + Acetoacetyl-CoA (EC 2.3.1.9, 2.3.1.16), encoded by XP_025334812.1 or XP_025336658.1. KEGG R00238.

Genes: XP_025336961.1, XP_025338543.1, XP_025337036.1, XP_025335122.1, XP_025337734.1, XP_025335185.1, XP_025335363.1, XP_025336393.1, XP_025336561.1, XP_025338209.1, XP_025338697.1, XP_025335068.1, XP_025334488.1, XP_025339149.1, XP_025334812.1, XP_025336658.1, XP_025334825.1, XP_025336881.1, XP_025335034.1, XP_025338902.1, XP_025335695.1